One subsystem of SRR9275558.asm1 (Gibbons-Lab/2021_microbiome_course_data), a genome-scale metabolic model of an organism or community that the file does not name: 16 reactions and 19 genes.
The model file names no subsystems; reactions are grouped by the subsystem or pathway that their identifiers have in BiGG, VMH, KEGG or MetaCyc, so a group may be only a fragment of its pathway.

1. Aspartate kinase, EC 2.7.2.4
   L-Aspartate + ATP ⇌ 4-Phospho-L-aspartate + ADP  (cytosol)
   Genes: k141_34_66 or k141_41_2
   Rhea 23776, 23777; KEGG R00480; MetaNetX MNXR96085

2. Aspartate-semialdehyde dehydrogenase, EC 1.2.1.11
   L-Aspartate 4-semialdehyde + Nicotinamide adenine dinucleotide phosphate + Phosphate ⇌ 4-Phospho-L-aspartate + H+ + Nicotinamide adenine dinucleotide phosphate - reduced  (cytosol)
   Genes: k141_34_68
   Rhea 24284, 24285; KEGG R02291; MetaNetX MNXR96039

3. L-allo-threonine dehydrogenase, EC 1.1.1.381
   L-Allo-threonine + Nicotinamide adenine dinucleotide phosphate ⇌ L-2-Amino-3-oxobutanoate + H+ + Nicotinamide adenine dinucleotide phosphate - reduced  (cytosol)
   Rhea 30055, 30056; KEGG R10851; MetaNetX MNXR96121

4. Homoserine dehydrogenase (NADPH), EC 1.1.1.3
   L-Homoserine + Nicotinamide adenine dinucleotide phosphate ⇌ L-Aspartate 4-semialdehyde + H+ + Nicotinamide adenine dinucleotide phosphate - reduced  (cytosol)
   Genes: k141_34_66 or k141_9_41
   Rhea 15761, 15762; KEGG R01775; MetaNetX MNXR100734

5. Dihydrodipicolinate synthase
   L-Aspartate 4-semialdehyde + Pyruvate → 2,3-Dihydrodipicolinate + 2 H2O + H+  (cytosol)
   Genes: k141_39_48
   Rhea 14845, 14846; MetaNetX MNXR125801

6. Dihydrodipicolinate reductase (NADPH), EC 1.3.1.26
   2,3-Dihydrodipicolinate + H+ + Nicotinamide adenine dinucleotide phosphate - reduced → Nicotinamide adenine dinucleotide phosphate + 2,3,4,5-Tetrahydrodipicolinate  (cytosol)
   Genes: k141_39_47
   MetaNetX MNXR134418

7. Tetrahydrodipicolinate succinylase, EC 2.3.1.117
   H2O + Succinyl-CoA + 2,3,4,5-Tetrahydrodipicolinate → Coenzyme A + N-Succinyl-2-L-amino-6-oxoheptanedioate  (cytosol)
   Genes: k141_14_131
   Rhea 17325, 17326; KEGG R04365; MetaNetX MNXR104806

8. Succinyldiaminopimelate transaminase, EC 2.6.1.17
   2-Oxoglutarate + N-Succinyl-LL-2,6-diaminoheptanedioate ⇌ L-Glutamate + N-Succinyl-2-L-amino-6-oxoheptanedioate  (cytosol)
   Genes: k141_27_21 or k141_33_21 or k141_42_240 or k141_4_6
   Rhea 11960, 11961; KEGG R04475; MetaNetX MNXR104301

9. Homoserine kinase, EC 2.7.1.39
   ATP + L-Homoserine → ADP + H+ + O-Phospho-L-homoserine  (cytosol)
   Genes: k141_9_42
   Rhea 13985, 13986; KEGG R01771; MetaNetX MNXR100737

10. Threonine synthase, EC 4.2.3.1
   H2O + O-Phospho-L-homoserine → Phosphate + L-Threonine  (cytosol)
   Genes: k141_33_49
   Rhea 10840, 10841; KEGG R01466; MetaNetX MNXR104846

11. Threonine aldolase, EC 4.1.2.48, 4.1.2.5
   L-Threonine → Acetaldehyde + Glycine  (cytosol)
   Genes: k141_33_50 or k141_39_142
   Rhea 19625, 19626; KEGG R00751; MetaNetX MNXR104833

12. Succinyl-diaminopimelate desuccinylase, EC 3.5.1.18
   H2O + N-Succinyl-LL-2,6-diaminoheptanedioate → LL-2,6-Diaminoheptanedioate + Succinate  (cytosol)
   Genes: k141_9_49
   Rhea 22608, 22609; KEGG R02734; MetaNetX MNXR104300

13. Diaminopimelate epimerase, EC 5.1.1.7
   LL-2,6-Diaminoheptanedioate ⇌ Meso-2,6-Diaminoheptanedioate  (cytosol)
   Genes: k141_38_137
   Rhea 15393, 15394; KEGG R02735; MetaNetX MNXR97143

14. Diaminopimelate decarboxylase, EC 4.1.1.20
   Meso-2,6-Diaminoheptanedioate + H+ → CO2 + L-Lysine  (cytosol)
   Genes: k141_9_40
   Rhea 15101, 15102; KEGG R00451; MetaNetX MNXR97141

15. Lysine decarboxylase, EC 4.1.1.18
   H+ + L-Lysine → 1,5-Diaminopentane + CO2  (cytosol)
   Genes: k141_33_148
   Rhea 22352, 22353; KEGG R00462; MetaNetX MNXR101256

16. L-allo-Threonine Aldolase
   L-Allo-threonine → Acetaldehyde + Glycine  (cytosol)
   Genes: k141_33_50

Genes: k141_34_68, k141_34_66, k141_41_2, k141_9_40, k141_38_137, k141_39_47, k141_39_48, k141_9_41, k141_9_42, k141_33_148, k141_9_49, k141_27_21, k141_33_21, k141_42_240, k141_4_6, k141_14_131, k141_33_50, k141_39_142, k141_33_49

Subsystem: Threonine and Lysine Metabolism